One subsystem of ChargeInt (egreen18/LrGG_GEM), a genome-scale metabolic model of an organism or community that the file does not name: 91 reactions and 33 genes.
The model file names no subsystems; reactions are grouped by the subsystem or pathway that their identifiers have in BiGG, VMH, KEGG or MetaCyc, so a group may be only a fragment of its pathway.

- H+ + NADPH + Acetoacetyl-ACP ⇌ NADP+ + (3R)-3-Hydroxyacyl-[acyl-carrier protein] in the cytosol. 3-oxoacyl-[acyl-carrier-protein] reductase (n-C4:0) (EC 1.1.1.100), encoded by lcl_NC_013198_1_prot_WP_005684760_1_2067 or lcl_NC_013198_1_prot_WP_014569350_1_845. MetaNetX (MNX) Equation: MNXR68189
- (3R)-3-Hydroxyacyl-[acyl-carrier protein] → H2O + But-2-enoyl-[acyl-carrier protein] in the cytosol. 3-hydroxyacyl-[acyl-carrier-protein] dehydratase (n-C4:0) (EC 4.2.1.58), encoded by lcl_NC_013198_1_prot_WP_005684766_1_2064. MetaNetX (MNX) Equation: MNXR68176
- H+ + NADH + But-2-enoyl-[acyl-carrier protein] → NAD+ + Butyryl-ACP (n-C4:0ACP) in the cytosol. Enoyl-[acyl-carrier-protein] reductase (NADH) (n-C4:0) (EC 2.3.1.-), encoded by lcl_NC_013198_1_prot_WP_005684757_1_2069. MetaNetX (MNX) Equation: MNXR1843
KEGG Reaction: R04429
- H+ + Malonyl-[acyl-carrier protein] + Butyryl-ACP (n-C4:0ACP) → CO2 + Acyl carrier protein + 3-Oxohexanoyl-[acyl-carrier protein] in the cytosol. 3-oxoacyl-[acyl-carrier-protein] synthase (n-C6:0) (EC 2.3.1.86), encoded by lcl_NC_013198_1_prot_WP_014569916_1_2071 or lcl_NC_013198_1_prot_WP_087307810_1_2066. BioCyc: META:RXN-9516
MetaNetX (MNX) Equation: MNXR81385
KEGG Reaction: R04952
- H+ + NADPH + 3-Oxohexanoyl-[acyl-carrier protein] ⇌ NADP+ + (R)-3-Hydroxyhexanoyl-[acyl-carrier protein] in the cytosol. 3-oxoacyl-[acyl-carrier-protein] reductase (n-C6:0) (EC 2.3.1.86), encoded by lcl_NC_013198_1_prot_WP_005684760_1_2067 or lcl_NC_013198_1_prot_WP_014569350_1_845. MetaNetX (MNX) Equation: MNXR68190
KEGG Reaction: R04953
- (R)-3-Hydroxyhexanoyl-[acyl-carrier protein] → H2O + Trans-Hex-2-enoyl-[acyl-carrier protein] in the cytosol. 3-hydroxyacyl-[acyl-carrier-protein] dehydratase (n-C6:0) (EC 4.2.1.59), encoded by lcl_NC_013198_1_prot_WP_005684766_1_2064. MetaNetX (MNX) Equation: MNXR68177
KEGG Reaction: R04954
- H+ + NADH + Trans-Hex-2-enoyl-[acyl-carrier protein] → NAD+ + Hexanoyl-ACP (n-C6:0ACP) in the cytosol. Enoyl-[acyl-carrier-protein] reductase (NADH) (n-C6:0) (EC 2.3.1.-), encoded by lcl_NC_013198_1_prot_WP_005684757_1_2069. BioCyc: META:RXN-9658
MetaNetX (MNX) Equation: MNXR68780
KEGG Reaction: R04955
- H+ + Malonyl-[acyl-carrier protein] + Hexanoyl-ACP (n-C6:0ACP) → CO2 + Acyl carrier protein + 3-Oxooctanoyl-[acyl-carrier protein] in the cytosol. 3-oxoacyl-[acyl-carrier-protein] synthase (n-C8:0) (EC 2.3.1.86), encoded by lcl_NC_013198_1_prot_WP_014569916_1_2071 or lcl_NC_013198_1_prot_WP_087307810_1_2066. BioCyc: META:RXN-9523
MetaNetX (MNX) Equation: MNXR81386
KEGG Reaction: R04957
- H+ + NADPH + 3-Oxooctanoyl-[acyl-carrier protein] ⇌ NADP+ + (R)-3-Hydroxyoctanoyl-[acyl-carrier protein] in the cytosol. 3-oxoacyl-[acyl-carrier-protein] reductase (n-C8:0) (EC 2.3.1.86), encoded by lcl_NC_013198_1_prot_WP_005684760_1_2067 or lcl_NC_013198_1_prot_WP_014569350_1_845. BioCyc: META:RXN-9524
MetaNetX (MNX) Equation: MNXR68191
KEGG Reaction: R04536
- (R)-3-Hydroxyoctanoyl-[acyl-carrier protein] → H2O + Trans-Oct-2-enoyl-[acyl-carrier protein] in the cytosol. 3-hydroxyacyl-[acyl-carrier-protein] dehydratase (n-C8:0) (EC 4.2.1.59), encoded by lcl_NC_013198_1_prot_WP_005684766_1_2064. BioCyc: META:4.2.1.59-RXN
MetaNetX (MNX) Equation: MNXR68178
KEGG Reaction: R04537
- H+ + NADH + Trans-Oct-2-enoyl-[acyl-carrier protein] → NAD+ + Octanoyl-ACP (n-C8:0ACP) in the cytosol. Enoyl-[acyl-carrier-protein] reductase (NADH) (n-C8:0) (EC 2.3.1.-), encoded by lcl_NC_013198_1_prot_WP_005684757_1_2069. BioCyc: META:RXN-9659
MetaNetX (MNX) Equation: MNXR68782
KEGG Reaction: R04958
- H+ + Malonyl-[acyl-carrier protein] + Octanoyl-ACP (n-C8:0ACP) → CO2 + Acyl carrier protein + 3-Oxodecanoyl-[acyl-carrier protein] in the cytosol. 3-oxoacyl-[acyl-carrier-protein] synthase (n-C10:0) (EC 2.3.1.86), encoded by lcl_NC_013198_1_prot_WP_014569916_1_2071 or lcl_NC_013198_1_prot_WP_087307810_1_2066. BioCyc: META:RXN-9527
MetaNetX (MNX) Equation: MNXR81380
KEGG Reaction: R04960
- H+ + NADPH + 3-Oxodecanoyl-[acyl-carrier protein] ⇌ NADP+ + (R)-3-Hydroxydecanoyl-[acyl-carrier protein] in the cytosol. 3-oxoacyl-[acyl-carrier-protein] reductase (n-C10:0) (EC 2.3.1.86), encoded by lcl_NC_013198_1_prot_WP_005684760_1_2067 or lcl_NC_013198_1_prot_WP_014569350_1_845. BioCyc: META:RXN-9528
MetaNetX (MNX) Equation: MNXR68183
KEGG Reaction: R04534
- (R)-3-Hydroxydecanoyl-[acyl-carrier protein] → H2O + Trans-Dec-2-enoyl-[acyl-carrier protein] in the cytosol. 3-hydroxyacyl-[acyl-carrier-protein] dehydratase (n-C10:0) (EC 4.2.1.59), encoded by lcl_NC_013198_1_prot_WP_005684766_1_2064. MetaNetX (MNX) Equation: MNXR68167
KEGG Reaction: R04535
- H+ + NADH + Trans-Dec-2-enoyl-[acyl-carrier protein] → NAD+ + Decanoyl-ACP (n-C10:0ACP) in the cytosol. Enoyl-[acyl-carrier-protein] reductase (NADH) (n-C10:0) (EC 2.3.1.-), encoded by lcl_NC_013198_1_prot_WP_005684757_1_2069. MetaNetX (MNX) Equation: MNXR68768
KEGG Reaction: R04961
- H+ + Malonyl-[acyl-carrier protein] + Decanoyl-ACP (n-C10:0ACP) → CO2 + Acyl carrier protein + 3-Oxododecanoyl-[acyl-carrier protein] in the cytosol. 3-oxoacyl-[acyl-carrier-protein] synthase (n-C12:0) (EC 2.3.1.86), encoded by lcl_NC_013198_1_prot_WP_014569916_1_2071 or lcl_NC_013198_1_prot_WP_087307810_1_2066. BioCyc: META:RXN-9531
MetaNetX (MNX) Equation: MNXR81381
KEGG Reaction: R04963
- H+ + NADPH + 3-Oxododecanoyl-[acyl-carrier protein] ⇌ NADP+ + (R)-3-Hydroxydodecanoyl-[acyl-carrier protein] in the cytosol. 3-oxoacyl-[acyl-carrier-protein] reductase (n-C12:0) (EC 2.3.1.86), encoded by lcl_NC_013198_1_prot_WP_005684760_1_2067 or lcl_NC_013198_1_prot_WP_014569350_1_845. MetaNetX (MNX) Equation: MNXR68184
KEGG Reaction: R04964
- (R)-3-Hydroxydodecanoyl-[acyl-carrier protein] → H2O + Trans-Dodec-2-enoyl-[acyl-carrier protein] in the cytosol. 3-hydroxyacyl-[acyl-carrier-protein] dehydratase (n-C12:0) (EC 4.2.1.59), encoded by lcl_NC_013198_1_prot_WP_005684766_1_2064. MetaNetX (MNX) Equation: MNXR68168
KEGG Reaction: R04965
- H+ + NADH + Trans-Dodec-2-enoyl-[acyl-carrier protein] → NAD+ + Dodecanoyl-ACP (n-C12:0ACP) in the cytosol. Enoyl-[acyl-carrier-protein] reductase (NADH) (n-C12:0) (EC 2.3.1.-), encoded by lcl_NC_013198_1_prot_WP_005684757_1_2069. BioCyc: META:RXN-9661
MetaNetX (MNX) Equation: MNXR68770
KEGG Reaction: R04724
- H+ + Malonyl-[acyl-carrier protein] + Dodecanoyl-ACP (n-C12:0ACP) → CO2 + Acyl carrier protein + 3-Oxotetradecanoyl-[acyl-carrier protein] in the cytosol. 3-oxoacyl-[acyl-carrier-protein] synthase (n-C14:0) (EC 2.3.1.86), encoded by lcl_NC_013198_1_prot_WP_014569916_1_2071 or lcl_NC_013198_1_prot_WP_087307810_1_2066. BioCyc: META:RXN-9535
MetaNetX (MNX) Equation: MNXR81382
KEGG Reaction: R04726
- H+ + NADPH + 3-Oxotetradecanoyl-[acyl-carrier protein] ⇌ NADP+ + (R)-3-Hydroxytetradecanoyl-[acyl-carrier protein] in the cytosol. 3-oxoacyl-[acyl-carrier-protein] reductase (n-C14:0) (EC 2.3.1.86), encoded by lcl_NC_013198_1_prot_WP_005684760_1_2067 or lcl_NC_013198_1_prot_WP_014569350_1_845. BioCyc: META:RXN-9536
MetaNetX (MNX) Equation: MNXR68185
KEGG Reaction: R04566
- (R)-3-Hydroxytetradecanoyl-[acyl-carrier protein] → H2O + Trans-Tetradec-2-enoyl-[acyl-carrier protein] in the cytosol. 3-hydroxyacyl-[acyl-carrier-protein] dehydratase (n-C14:0) (EC 4.2.1.59), encoded by lcl_NC_013198_1_prot_WP_005684766_1_2064. BioCyc: META:RXN-9537
MetaNetX (MNX) Equation: MNXR68170
KEGG Reaction: R04568
- H+ + NADH + Trans-Tetradec-2-enoyl-[acyl-carrier protein] → NAD+ + Myristoyl-ACP (n-C14:0ACP) in the cytosol. Enoyl-[acyl-carrier-protein] reductase (NADH) (n-C14:0) (EC 2.3.1.-), encoded by lcl_NC_013198_1_prot_WP_005684757_1_2069. BioCyc: META:RXN-9662
MetaNetX (MNX) Equation: MNXR68773
KEGG Reaction: R04966
- H+ + Malonyl-[acyl-carrier protein] + Myristoyl-ACP (n-C14:0ACP) → CO2 + Acyl carrier protein + 3-Oxohexadecanoyl-[acyl-carrier protein] in the cytosol. 3-oxoacyl-[acyl-carrier-protein] synthase (n-C16:0) (EC 2.3.1.86), encoded by lcl_NC_013198_1_prot_WP_014569916_1_2071 or lcl_NC_013198_1_prot_WP_087307810_1_2066. BioCyc: META:RXN-9539
MetaNetX (MNX) Equation: MNXR81383
KEGG Reaction: R04968
- H+ + NADPH + 3-Oxohexadecanoyl-[acyl-carrier protein] ⇌ NADP+ + R-3-hydroxypalmitoyl-[acyl-carrier protein] in the cytosol. 3-oxoacyl-[acyl-carrier-protein] reductase (n-C16:0) (EC 2.3.1.86), encoded by lcl_NC_013198_1_prot_WP_005684760_1_2067 or lcl_NC_013198_1_prot_WP_014569350_1_845. MetaNetX (MNX) Equation: MNXR68186
KEGG Reaction: R04543
- R-3-hydroxypalmitoyl-[acyl-carrier protein] → H2O + Trans-Hexadec-2-enoyl-[acyl-carrier protein] in the cytosol. 3-hydroxyacyl-[acyl-carrier-protein] dehydratase (n-C16:0) (EC 4.2.1.59), encoded by lcl_NC_013198_1_prot_WP_005684766_1_2064. MetaNetX (MNX) Equation: MNXR68172
KEGG Reaction: R04544
- H+ + NADH + Trans-Hexadec-2-enoyl-[acyl-carrier protein] → NAD+ + Palmitoyl-ACP (n-C16:0ACP) in the cytosol. Enoyl-[acyl-carrier-protein] reductase (NADH) (n-C16:0) (EC 1.3.1.9), encoded by lcl_NC_013198_1_prot_WP_005684757_1_2069. MetaNetX (MNX) Equation: MNXR68777
- H+ + Malonyl-[acyl-carrier protein] + Palmitoyl-ACP (n-C16:0ACP) → CO2 + Acyl carrier protein + 3-Oxooctadecanoyl-[acyl-carrier protein] in the cytosol. 3-oxoacyl-[acyl-carrier-protein] synthase (n-C18:0) (EC 2.3.1.41), encoded by lcl_NC_013198_1_prot_WP_014569916_1_2071 or lcl_NC_013198_1_prot_WP_087307810_1_2066. MetaNetX (MNX) Equation: MNXR48165
- H+ + NADPH + 3-Oxooctadecanoyl-[acyl-carrier protein] ⇌ NADP+ + (R)-3-Hydroxyoctadecanoyl-[acyl-carrier protein] in the cytosol. 3-oxoacyl-[acyl-carrier-protein] reductase (n-C18:0) (EC 1.1.1.100), encoded by lcl_NC_013198_1_prot_WP_005684760_1_2067 or lcl_NC_013198_1_prot_WP_014569350_1_845. MetaNetX (MNX) Equation: MNXR192
- (R)-3-Hydroxyoctadecanoyl-[acyl-carrier protein] → H2O + Trans-octadec-2-enoyl-[acyl-carrier protein] in the cytosol. 3-hydroxyacyl-[acyl-carrier-protein] dehydratase (n-C18:0) (EC 4.2.1.61), encoded by lcl_NC_013198_1_prot_WP_005684766_1_2064. MetaNetX (MNX) Equation: MNXR68174
- H+ + NADH + Trans-octadec-2-enoyl-[acyl-carrier protein] → NAD+ + Octadecanoyl-ACP (n-C18:0ACP) in the cytosol. Enoyl-[acyl-carrier-protein] reductase (NADH) (n-C18:0) (EC 1.3.1.9), encoded by lcl_NC_013198_1_prot_WP_005684757_1_2069. MetaNetX (MNX) Equation: MNXR82415
- ATP + Tetradecanoate (n-C14:0) + Acyl carrier protein → AMP + Diphosphate + Myristoyl-ACP (n-C14:0ACP) in the cytosol. Acyl-[acyl-carrier-protein] synthetase (n-C14:0) (EC 6.2.1.20), encoded by lcl_NC_013198_1_prot_WP_005684360_1_1621. MetaNetX (MNX) Equation: MNXR50749
BioCyc: META:RXN-13266
- ATP + Tetradecenoate (n-C14:1) + Acyl carrier protein → AMP + Diphosphate + Cis-tetradec-7-enoyl-[acyl-carrier protein] (n-C14:1) in the cytosol. Acyl-[acyl-carrier-protein] synthetase  (n-C14:1) (EC 6.2.1.20), encoded by lcl_NC_013198_1_prot_WP_005684360_1_1621. MetaNetX (MNX) Equation: MNXR68229
- H+ + Malonyl-[acyl-carrier protein] + Cis-tetradec-7-enoyl-[acyl-carrier protein] (n-C14:1) → CO2 + Acyl carrier protein + 3-oxo-cis-palm-9-eoyl-[acyl-carrier protein] in the cytosol. 3-oxoacyl-[acyl-carrier-protein] synthase (n-C16:1) (EC 2.3.1.41), encoded by lcl_NC_013198_1_prot_WP_014569916_1_2071 or lcl_NC_013198_1_prot_WP_087307810_1_2066. MetaNetX (MNX) Equation: MNXR47321
- H+ + NADPH + 3-oxo-cis-palm-9-eoyl-[acyl-carrier protein] → NADP+ + (R)-3-hydroxy-cis-palm-9-eoyl-[acyl-carrier protein] in the cytosol. 3-oxoacyl-[acyl-carrier-protein] reductase (n-C16:1) (EC 1.1.1.100), encoded by lcl_NC_013198_1_prot_WP_005684760_1_2067 or lcl_NC_013198_1_prot_WP_014569350_1_845. MetaNetX (MNX) Equation: MNXR191
- (R)-3-hydroxy-cis-palm-9-eoyl-[acyl-carrier protein] → H2O + Trans-3-cis-9-palmitoleoyl-[acyl-carrier protein] in the cytosol. 3-hydroxyacyl-[acyl-carrier-protein] dehydratase (n-C16:1) (EC 4.2.1.61), encoded by lcl_NC_013198_1_prot_WP_005684766_1_2064. MetaNetX (MNX) Equation: MNXR68173
- H+ + NADH + Trans-3-cis-9-palmitoleoyl-[acyl-carrier protein] → NAD+ + Cis-hexadec-9-enoyl-[acyl-carrier protein] (n-C16:1) in the cytosol. Enoyl-[acyl-carrier-protein] reductase (NADH) (n-C16:1) (EC 1.3.1.9), encoded by lcl_NC_013198_1_prot_WP_005684757_1_2069. MetaNetX (MNX) Equation: MNXR82413
- H+ + Malonyl-[acyl-carrier protein] + Cis-hexadec-9-enoyl-[acyl-carrier protein] (n-C16:1) → CO2 + Acyl carrier protein + 3-oxo-cis-vacc-11-enoyl-[acyl-carrier protein] in the cytosol. 3-oxoacyl-[acyl-carrier-protein] synthase (n-C18:1) (EC 2.3.1.179), encoded by lcl_NC_013198_1_prot_WP_014569916_1_2071 or lcl_NC_013198_1_prot_WP_087307810_1_2066. MetaNetX (MNX) Equation: MNXR81384
BioCyc: META:2.3.1.179-RXN
- H+ + NADPH + 3-oxo-cis-vacc-11-enoyl-[acyl-carrier protein] → NADP+ + (R)-3-hydroxy-cis-vacc-11-enoyl-[acyl-carrier protein] in the cytosol. 3-oxoacyl-[acyl-carrier-protein] reductase (n-C18:1) (EC 1.1.1.100), encoded by lcl_NC_013198_1_prot_WP_005684760_1_2067 or lcl_NC_013198_1_prot_WP_014569350_1_845. MetaNetX (MNX) Equation: MNXR23892
BioCyc: META:RXN-9556
- (R)-3-hydroxy-cis-vacc-11-enoyl-[acyl-carrier protein] → H2O + Trans-3-cis-11-vacceoyl-[acyl-carrier protein] in the cytosol. 3-hydroxyacyl-[acyl-carrier-protein] dehydratase (n-C18:1) (EC 4.2.1.61), encoded by lcl_NC_013198_1_prot_WP_005684766_1_2064. MetaNetX (MNX) Equation: MNXR81364
- H+ + NADH + Trans-3-cis-11-vacceoyl-[acyl-carrier protein] → NAD+ + Cis-octadec-11-enoyl-[acyl-carrier protein] (n-C18:1) in the cytosol. Enoyl-[acyl-carrier-protein] reductase (NADH) (n-C18:1) (EC 1.3.1.9), encoded by lcl_NC_013198_1_prot_WP_005684757_1_2069. MetaNetX (MNX) Equation: MNXR82417
- ATP + Hexadecanoate (n-C16:0) + Acyl carrier protein → AMP + Diphosphate + Palmitoyl-ACP (n-C16:0ACP) in the cytosol. Acyl-[acyl-carrier-protein] synthetase  (n-C16:0) (EC 6.2.1.20), encoded by lcl_NC_013198_1_prot_WP_005684360_1_1621. MetaNetX (MNX) Equation: MNXR68230
- ATP + Hexadecenoate (n-C16:1) + Acyl carrier protein → AMP + Diphosphate + Cis-hexadec-9-enoyl-[acyl-carrier protein] (n-C16:1) in the cytosol. Acyl-[acyl-carrier-protein] synthetase  (n-C16:1), encoded by lcl_NC_013198_1_prot_WP_005684360_1_1621. MetaNetX (MNX) Equation: MNXR81444
- ATP + Octadecenoate (n-C18:1) + Acyl carrier protein → AMP + Diphosphate + Cis-octadec-11-enoyl-[acyl-carrier protein] (n-C18:1) in the cytosol. Acyl-[acyl-carrier-protein] synthetase  (n-C18:1), encoded by lcl_NC_013198_1_prot_WP_005684360_1_1621. MetaNetX (MNX) Equation: MNXR81445
- ATP + Octadecanoate (n-C18:0) + Acyl carrier protein → AMP + Diphosphate + Octadecanoyl-ACP (n-C18:0ACP) in the cytosol. Acyl-[acyl-carrier-protein] synthetase  (n-C18:0) (EC 6.2.1.20), encoded by lcl_NC_013198_1_prot_WP_005684360_1_1621. MetaNetX (MNX) Equation: MNXR81446
- ATP + Dodecanoate (n-C12:0) + Acyl carrier protein → AMP + Diphosphate + Dodecanoyl-ACP (n-C12:0ACP) in the cytosol. Acyl-[acyl-carrier-protein] synthetase  (n-C12:0) (EC 6.2.1.), encoded by lcl_NC_013198_1_prot_WP_005684360_1_1621. MetaNetX (MNX) Equation: MNXR54932
BioCyc: META:RXN-13264
- ATP + Acyl carrier protein + Decanoate (n-C10:0) → AMP + Diphosphate + Decanoyl-ACP (n-C10:0ACP) in the cytosol. Acyl-[acyl-carrier-protein] synthetase  (n-C10:0) (EC 6.2.1.20), encoded by lcl_NC_013198_1_prot_WP_005684360_1_1621. MetaNetX (MNX) Equation: MNXR68232
- ATP + Acyl carrier protein + Octanoate (n-C8:0) → AMP + Diphosphate + Octanoyl-ACP (n-C8:0ACP) in the cytosol. Acyl-[acyl-carrier-protein] synthetase  (n-C8:0) (EC 6.2.1.), encoded by lcl_NC_013198_1_prot_WP_005684360_1_1621. MetaNetX (MNX) Equation: MNXR68233
BioCyc: META:RXN-5741
- Trans-Dec-2-enoyl-[acyl-carrier protein] ⇌ Cis-dec-3-enoyl-[acyl-carrier protein] (n-C10:1) in the cytosol. Trans-2-decenoyl-ACP isomerase, no gene assigned. MetaNetX (MNX) Equation: MNXR69928
- H+ + Malonyl-[acyl-carrier protein] + Cis-dec-3-enoyl-[acyl-carrier protein] (n-C10:1) → CO2 + Acyl carrier protein + 3-oxo-cis-dodec-5-enoyl-[acyl-carrier protein] in the cytosol. 3-oxoacyl-[acyl-carrier-protein] synthase (n-C12:1) (EC 2.3.1.41), encoded by lcl_NC_013198_1_prot_WP_014569916_1_2071 or lcl_NC_013198_1_prot_WP_087307810_1_2066. MetaNetX (MNX) Equation: MNXR47319
- H+ + NADPH + 3-oxo-cis-dodec-5-enoyl-[acyl-carrier protein] → NADP+ + (R)-3-hydroxy-cis-dodec-5-enoyl-[acyl-carrier protein] in the cytosol. 3-oxoacyl-[acyl-carrier-protein] reductase (n-C12:1) (EC 1.1.1.100), encoded by lcl_NC_013198_1_prot_WP_005684760_1_2067 or lcl_NC_013198_1_prot_WP_014569350_1_845. MetaNetX (MNX) Equation: MNXR187
- (R)-3-hydroxy-cis-dodec-5-enoyl-[acyl-carrier protein] → H2O + Trans-3-cis-5-dodecenoyl-[acyl-carrier protein] in the cytosol. 3-hydroxyacyl-[acyl-carrier-protein] dehydratase (n-C12:1) (EC 4.2.1.61), encoded by lcl_NC_013198_1_prot_WP_005684766_1_2064. MetaNetX (MNX) Equation: MNXR68169
- H+ + NADH + Trans-3-cis-5-dodecenoyl-[acyl-carrier protein] → NAD+ + Cis-dodec-5-enoyl-[acyl-carrier protein] (n-C12:1) in the cytosol. Enoyl-[acyl-carrier-protein] reductase (NADH) (n-C12:1) (EC 1.3.1.9), encoded by lcl_NC_013198_1_prot_WP_005684757_1_2069. MetaNetX (MNX) Equation: MNXR68772
- H+ + Malonyl-[acyl-carrier protein] + Cis-dodec-5-enoyl-[acyl-carrier protein] (n-C12:1) → CO2 + Acyl carrier protein + 3-oxo-cis-myristol-7-eoyl-[acyl-carrier protein] in the cytosol. 3-oxoacyl-[acyl-carrier-protein] synthase (n-C14:1) (EC 2.3.1.41), encoded by lcl_NC_013198_1_prot_WP_014569916_1_2071 or lcl_NC_013198_1_prot_WP_087307810_1_2066. MetaNetX (MNX) Equation: MNXR47320
- H+ + NADPH + 3-oxo-cis-myristol-7-eoyl-[acyl-carrier protein] → NADP+ + (R)-3-hydroxy-cis-myristol-7-eoyl-[acyl-carrier protein] in the cytosol. 3-oxoacyl-[acyl-carrier-protein] reductase (n-C14:1) (EC 1.1.1.100), encoded by lcl_NC_013198_1_prot_WP_005684760_1_2067 or lcl_NC_013198_1_prot_WP_014569350_1_845. MetaNetX (MNX) Equation: MNXR189
- (R)-3-hydroxy-cis-myristol-7-eoyl-[acyl-carrier protein] → H2O + Trans-3-cis-7-myristoleoyl-[acyl-carrier protein] in the cytosol. 3-hydroxyacyl-[acyl-carrier-protein] dehydratase (n-C14:1) (EC 4.2.1.61), encoded by lcl_NC_013198_1_prot_WP_005684766_1_2064. MetaNetX (MNX) Equation: MNXR68171
- H+ + NADH + Trans-3-cis-7-myristoleoyl-[acyl-carrier protein] → NAD+ + Cis-tetradec-7-enoyl-[acyl-carrier protein] (n-C14:1) in the cytosol. Enoyl-[acyl-carrier-protein] reductase (NADH) (n-C14:1) (EC 1.3.1.9), encoded by lcl_NC_013198_1_prot_WP_005684757_1_2069. MetaNetX (MNX) Equation: MNXR68775
- ATP + 2 D-Alanine ⇌ ADP + Phosphate + H+ + D-Alanyl-D-alanine in the cytosol. D-alanine-D-alanine ligase (reversible) (EC 6.3.2.4), encoded by lcl_NC_013198_1_prot_WP_014568966_1_152. RHEA: 11224;11225;11226;11227
BioCyc: META:DALADALALIG-RXN
MetaNetX (MNX) Equation: MNXR614
KEGG Reaction: R01150
- ATP + D-Alanyl-D-alanine + UDP-N-acetylmuramoyl-L-alanyl-D-gamma-glutamyl-meso-2,6-diaminopimelate → ADP + Phosphate + H+ + UDP-N-acetylmuramoyl-L-alanyl-D-glutamyl-meso-2,6-diaminopimeloyl-D-alanyl-D-alanine in the cytosol. UDP-N-acetylmuramoyl-L-alanyl-D-glutamyl-meso-2,6-diaminopimeloyl-D-alanyl-D-alanine synthetase (EC 6.3.2.10), encoded by lcl_NC_013198_1_prot_WP_015765066_1_2468. RHEA: 28374;28375;28376;28377
BioCyc: META:UDP-NACMURALGLDAPAALIG-RXN
MetaNetX (MNX) Equation: MNXR5251
KEGG Reaction: R04617
- Undecaprenyl phosphate + UDP-N-acetylmuramoyl-L-alanyl-D-glutamyl-meso-2,6-diaminopimeloyl-D-alanyl-D-alanine → UMP + Undecaprenyl-diphospho-N-acetylmuramoyl-L-alanyl-D-glutamyl-meso-2,6-diaminopimeloyl-D-alanyl-D-alanine in the cytosol. Phospho-N-acetylmuramoyl-pentapeptide-transferase (meso-2,6-diaminopimelate) (EC 2.7.8.13), encoded by lcl_NC_013198_1_prot_WP_014569585_1_1245. MetaNetX (MNX) Equation: MNXR4101
- UDP-N-acetyl-D-glucosamine + Undecaprenyl-diphospho-N-acetylmuramoyl-L-alanyl-D-glutamyl-meso-2,6-diaminopimeloyl-D-alanyl-D-alanine → H+ + UDP + Undecaprenyl-diphospho-N-acetylmuramoyl-(N-acetylglucosamine)-L-ala-D-glu-meso-2,6-diaminopimeloyl-D-ala-D-ala in the cytosol. UDP-N-acetylglucosamine-N-acetylmuramyl-(pentapeptide)pyrophosphoryl-undecaprenol N-acetylglucosamine transferase (EC 2.4.1.227), encoded by lcl_NC_013198_1_prot_WP_014569587_1_1247. RHEA: 31227;31228;31229;31230
BioCyc: META:NACGLCTRANS-RXN
MetaNetX (MNX) Equation: MNXR55985
KEGG Reaction: R05032;R06174
- H2O + Tetradecanoyl-CoA (n-C14:0CoA) → H+ + CoA + Tetradecanoate (n-C14:0) in the cytosol. Fatty-acid-CoA thioesterase (tetradecanoate) (EC 3.1.2.2), no gene assigned. RHEA: 40119;40120;40121;40122
MetaNetX (MNX) Equation: MNXR1986
BioCyc: META:RXN-9626
- H2O + Palmitoyl-CoA (n-C16:0CoA) → H+ + CoA + Hexadecanoate (n-C16:0) in the cytosol. Fatty-acid-CoA thioesterase (hexadecanoate) (EC 3.1.2.22), no gene assigned. RHEA: 16645;16646;16647;16648
BioCyc: META:PALMITOYL-COA-HYDROLASE-RXN
MetaNetX (MNX) Equation: MNXR1988
KEGG Reaction: R01274
- ATP [cytosol] + CoA [cytosol] + H+ [periplasm] + Tetradecenoate (n-C14:1) [periplasm] → H+ [cytosol] + AMP [cytosol] + Diphosphate [cytosol] + Tetradecenoyl-CoA (n-C14:1CoA) [cytosol]. Fatty-acid-CoA ligase (tetradecenoate transport via vectoral Co-A coupling), no gene assigned. MetaNetX (MNX) Equation: MNXR68851
- ATP [cytosol] + CoA [cytosol] + H+ [periplasm] + Hexadecenoate (n-C16:1) [periplasm] → H+ [cytosol] + AMP [cytosol] + Diphosphate [cytosol] + Hexadecenoyl-CoA (n-C16:1CoA) [cytosol]. Fatty-acid-CoA ligase (hexadecenoate transport via vectoral Co-A coupling), no gene assigned. MetaNetX (MNX) Equation: MNXR68853
- H2O + Hexadecenoyl-CoA (n-C16:1CoA) → H+ + CoA + Hexadecenoate (n-C16:1) in the cytosol. Fatty-acid-CoA thioesterase (hexadecenoate), no gene assigned. MetaNetX (MNX) Equation: MNXR82688
- Acetyl-CoA + D-Glucosamine 1-phosphate → H+ + CoA + N-Acetyl-D-glucosamine 1-phosphate in the cytosol. Glucosamine-1-phosphate N-acetyltransferase (EC 2.3.1.157), encoded by lcl_NC_013198_1_prot_WP_005685248_1_2491. BioCyc: META:2.3.1.157-RXN
MetaNetX (MNX) Equation: MNXR2417
KEGG Reaction: R05332
RHEA: 13725;13726;13727;13728
UniPathway Reaction: UCR05332;UER00532
- H+ + N-Acetyl-D-glucosamine 1-phosphate + UTP → Diphosphate + UDP-N-acetyl-D-glucosamine in the cytosol. UDP-N-acetylglucosamine diphosphorylase (EC 2.7.7.23), encoded by lcl_NC_013198_1_prot_WP_005685248_1_2491. BioCyc: META:NAG1P-URIDYLTRANS-RXN
BioPath Reaction: RXN01274
MetaNetX (MNX) Equation: MNXR70013
KEGG Reaction: R00416
RHEA: 13509;13510;13511;13512
UniPathway Reaction: UCR00416;UER00533
- UDP-N-acetyl-D-glucosamine + Undecaprenyl phosphate → UMP + Undecaprenyl diphospho N-acetyl-glucosamine in the cytosol. UDP-N-acetylglucosamine:undecaprenylphosphate N-acetylglucosamine -1-phosphate transferase, no gene assigned. MetaNetX (MNX) Equation: MNXR81467
- Phosphoenolpyruvate + UDP-N-acetyl-D-glucosamine → Phosphate + UDP-N-acetyl-3-O-(1-carboxyvinyl)-D-glucosamine in the cytosol. UDP-N-acetylglucosamine 1-carboxyvinyltransferase (EC 2.5.1.7), encoded by lcl_NC_013198_1_prot_WP_005686643_1_2474. BioCyc: META:UDPNACETYLGLUCOSAMENOLPYRTRANS-RXN
BioPath Reaction: RXN01431
MetaNetX (MNX) Equation: MNXR55980
RHEA: 18681;18682;18683;18684
KEGG Reaction: R00660
- H+ + NADPH + UDP-N-acetyl-3-O-(1-carboxyvinyl)-D-glucosamine → NADP+ + UDP-N-acetylmuramate in the cytosol. UDP-N-acetylenolpyruvoylglucosamine reductase (EC 1.3.1.98), encoded by lcl_NC_013198_1_prot_WP_014569385_1_923. RHEA: 12248;12249;12250;12251
BioCyc: META:UDPNACETYLMURAMATEDEHYDROG-RXN
MetaNetX (MNX) Equation: MNXR55988
KEGG Reaction: R03192
- ATP + L-Alanine + UDP-N-acetylmuramate → ADP + Phosphate + H+ + UDP-N-acetylmuramoyl-L-alanine in the cytosol. UDP-N-acetylmuramoyl-L-alanine synthetase (EC 6.3.2.8), encoded by lcl_NC_013198_1_prot_WP_015764975_1_1731. RHEA: 23372;23373;23374;23375
BioCyc: META:UDP-NACMUR-ALA-LIG-RXN
MetaNetX (MNX) Equation: MNXR55986
KEGG Reaction: R03193
- ATP + D-Glutamate + UDP-N-acetylmuramoyl-L-alanine → ADP + Phosphate + H+ + UDP-N-acetylmuramoyl-L-alanyl-D-glutamate in the cytosol. UDP-N-acetylmuramoyl-L-alanyl-D-glutamate synthetase (EC 6.3.2.9), encoded by lcl_NC_013198_1_prot_WP_014569586_1_1246. RHEA: 16429;16430;16431;16432
BioCyc: META:UDP-NACMURALA-GLU-LIG-RXN
MetaNetX (MNX) Equation: MNXR5205
KEGG Reaction: R02783
- ATP + Meso-2,6-Diaminoheptanedioate + UDP-N-acetylmuramoyl-L-alanyl-D-glutamate → ADP + Phosphate + H+ + UDP-N-acetylmuramoyl-L-alanyl-D-gamma-glutamyl-meso-2,6-diaminopimelate in the cytosol. UDP-N-acetylmuramoyl-L-alanyl-D-glutamyl-meso-2,6-diaminopimelate synthetase (EC 6.3.2.13), encoded by lcl_NC_013198_1_prot_WP_005685323_1_261 or lcl_NC_013198_1_prot_WP_014569518_1_1130. RHEA: 23676;23677;23678;23679
BioCyc: META:UDP-NACMURALGLDAPLIG-RXN
MetaNetX (MNX) Equation: MNXR5186
KEGG Reaction: R02788
- H+ + D-Glucose 1-phosphate + DTTP → Diphosphate + DTDPglucose in the cytosol. Glucose-1-phosphate thymidylyltransferase (EC 2.7.7.24), encoded by lcl_NC_013198_1_prot_1995 or lcl_NC_013198_1_prot_WP_014569835_1_1954. BioCyc: META:DTDPGLUCOSEPP-RXN
BioPath Reaction: RXN00424
MetaNetX (MNX) Equation: MNXR69063
RHEA: 15225;15226;15227;15228
KEGG Reaction: R02328
- DTDPglucose → H2O + DTDP-4-dehydro-6-deoxy-D-glucose in the cytosol. DTDPglucose 4,6-dehydratase (EC 4.2.1.46), encoded by lcl_NC_013198_1_prot_WP_014569834_1_1952. BioCyc: META:DTDPGLUCDEHYDRAT-RXN
BioPath Reaction: RXN00786
MetaNetX (MNX) Equation: MNXR5009
RHEA: 17221;17222;17223;17224
KEGG Reaction: R06513
- DTDP-4-dehydro-6-deoxy-D-glucose → DTDP-4-dehydro-6-deoxy-L-mannose in the cytosol. DTDP-4-dehydrorhamnose 3,5-epimerase (EC 5.1.3.13), encoded by lcl_NC_013198_1_prot_WP_005688276_1_1953 or lcl_NC_013198_1_prot_WP_005710882_1_106 or lcl_NC_013198_1_prot_WP_014569853_1_1992. RHEA: 16969;16970;16971;16972
BioCyc: META:DTDPDEHYDRHAMEPIM-RXN
MetaNetX (MNX) Equation: MNXR74752
KEGG Reaction: R06514
- H+ + NADPH + DTDP-4-dehydro-6-deoxy-L-mannose → NADP+ + DTDP-L-rhamnose in the cytosol. DTDP-4-dehydrorhamnose reductase (EC 1.1.1.133), encoded by lcl_NC_013198_1_prot_WP_005688280_1_1951. RHEA: 21796;21797;21798;21799
BioCyc: META:DTDPDEHYRHAMREDUCT-RXN
MetaNetX (MNX) Equation: MNXR69950
KEGG Reaction: R02777
- H+ + D-Glucose 1-phosphate + UTP → UDPglucose + Diphosphate in the cytosol. UTP-glucose-1-phosphate uridylyltransferase (irreversible) (EC 2.7.7.9), encoded by lcl_NC_013198_1_prot_WP_029943618_1_1019. BioCyc: META:GLUC1PURIDYLTRANS-RXN
BioPath Reaction: RXN00643
MetaNetX (MNX) Equation: MNXR69105
RHEA: 19889;19890;19891;19892
KEGG Reaction: R00289
- L-Glutamine + D-Fructose 6-phosphate → L-Glutamate + D-Glucosamine 6-phosphate in the cytosol. Glutamine-fructose-6-phosphate transaminase (EC 2.6.1.16), encoded by lcl_NC_013198_1_prot_WP_005716005_1_940. MetaNetX (MNX) Equation: MNXR79233
KEGG Reaction: R00768
RHEA: 13237;13238;13239;13240
UniPathway Reaction: UCR00768;UER00528
- D-Glucosamine 1-phosphate ⇌ D-Glucosamine 6-phosphate in the cytosol. Phosphoglucosamine mutase (EC 5.4.2.10), encoded by lcl_NC_013198_1_prot_WP_014569394_1_939. BioCyc: META:5.4.2.10-RXN
MetaNetX (MNX) Equation: MNXR4183
KEGG Reaction: R02060
RHEA: 23424;23425;23426;23427
UniPathway Reaction: UCR02060;UER00531
- D-Glutamate ⇌ L-Glutamate in the cytosol. Glutamate racemase (EC 5.1.1.3), encoded by lcl_NC_013198_1_prot_WP_005685534_1_764. RHEA: 12813;12814;12815;12816
BioCyc: META:GLUTRACE-RXN
MetaNetX (MNX) Equation: MNXR31606
KEGG Reaction: R00260
- H2O + 1D-myo-Inositol 1-phosphate → Phosphate + Myo-Inositol in the cytosol. Myo-inositol 1-phosphatase (EC 3.1.3.25), encoded by lcl_NC_013198_1_prot_WP_014569610_1_1288. RHEA: 27670;27671;27672;27673
BioCyc: META:RXN0-5408
MetaNetX (MNX) Equation: MNXR3542
KEGG Reaction: R01185
- 2 Undecaprenyl-diphospho-N-acetylmuramoyl-(N-acetylglucosamine)-L-ala-D-glu-meso-2,6-diaminopimeloyl-D-ala-D-ala → 2 H+ + Two linked disacharide pentapeptide murein units (uncrosslinked, middle of chain) + 2 Undecaprenyl diphosphate in the extracellular space. Murein polymerizing transglycosylase, encoded by lcl_NC_013198_1_prot_WP_005685469_1_1746. MetaNetX (MNX) Equation: MNXR69483
- Two linked disacharide pentapeptide murein units (uncrosslinked, middle of chain) → D-Alanine + Two disacharide linked murein units, pentapeptide crosslinked tetrapeptide (A2pm->D-ala) (middle of chain) in the extracellular space. Murein crosslinking transpeptidase 1A:(A2pm->D-ala) (periplasm), encoded by lcl_NC_013198_1_prot_WP_005685469_1_1746. MetaNetX (MNX) Equation: MNXR69415
- Two linked disacharide pentapeptide murein units (uncrosslinked, middle of chain) → D-Alanyl-D-alanine + Two disacharide linked murein units, pentapeptide corsslinked tripeptide (A2pm->A2pm) (middle of chain) in the extracellular space. Murein crosslinking transpeptidase 1B:(A2pm->A2pm) (periplasm), encoded by lcl_NC_013198_1_prot_WP_005685469_1_1746. MetaNetX (MNX) Equation: MNXR69416
- Two linked disacharide pentapeptide murein units (uncrosslinked, middle of chain) + Undecaprenyl-diphospho-N-acetylmuramoyl-(N-acetylglucosamine)-L-ala-D-glu-meso-2,6-diaminopimeloyl-D-ala-D-ala → H+ + Three linked disacharide pentapeptide murein units (uncrosslinked, middle of chain) + Undecaprenyl diphosphate in the extracellular space. Murein polymerizing transglycosylase 2 (three linked units), encoded by lcl_NC_013198_1_prot_WP_005685469_1_1746. MetaNetX (MNX) Equation: MNXR83417
- Three linked disacharide pentapeptide murein units (uncrosslinked, middle of chain) → 2 D-Alanine + Three disacharide linked murein units (pentapeptide crosslinked tetrapeptide (A2pm->D-ala) tetrapeptide corsslinked tetrapeptide (A2pm->D-ala)) (middle of chain) in the extracellular space. Murein crosslinking transpeptidase 1A:(A2pm->D-ala) (periplasm), encoded by lcl_NC_013198_1_prot_WP_005685469_1_1746. MetaNetX (MNX) Equation: MNXR83289
- H2O + Undecaprenyl diphosphate → Phosphate + H+ + Undecaprenyl phosphate in the cytosol. Undecaprenyl-diphosphatase, encoded by lcl_NC_013198_1_prot_WP_005687260_1_831. RHEA: 17069;17070;17071;17072
MetaNetX (MNX) Equation: MNXR26389
- H2O + Undecaprenyl diphosphate → H+ + Phosphate + Undecaprenyl phosphate in the periplasm. Undecaprenyl-diphosphatase (periplasm), encoded by lcl_NC_013198_1_prot_WP_005687260_1_831. RHEA: 17069;17070;17071;17072
MetaNetX (MNX) Equation: MNXR26389
- UDPgalactose → UDP-D-galacto-1,4-furanose in the cytosol. UDPgalactopyranose mutase (EC 5.4.99.9), encoded by lcl_NC_013198_1_prot_WP_014569863_1_2003. RHEA: 24132;24133;24134;24135
BioCyc: META:GALPMUT-RXN
MetaNetX (MNX) Equation: MNXR55999
KEGG Reaction: R00505

Genes: lcl_NC_013198_1_prot_WP_005684766_1_2064, lcl_NC_013198_1_prot_WP_005684760_1_2067, lcl_NC_013198_1_prot_WP_014569350_1_845, lcl_NC_013198_1_prot_WP_014569916_1_2071, lcl_NC_013198_1_prot_WP_087307810_1_2066, lcl_NC_013198_1_prot_WP_005684360_1_1621, lcl_NC_013198_1_prot_WP_014568966_1_152, lcl_NC_013198_1_prot_WP_005684757_1_2069, lcl_NC_013198_1_prot_WP_005685248_1_2491, lcl_NC_013198_1_prot_1995, lcl_NC_013198_1_prot_WP_014569835_1_1954, lcl_NC_013198_1_prot_WP_029943618_1_1019, lcl_NC_013198_1_prot_WP_005716005_1_940, lcl_NC_013198_1_prot_WP_005685534_1_764, lcl_NC_013198_1_prot_WP_005685469_1_1746, lcl_NC_013198_1_prot_WP_014569610_1_1288, lcl_NC_013198_1_prot_WP_014569585_1_1245, lcl_NC_013198_1_prot_WP_014569394_1_939, lcl_NC_013198_1_prot_WP_005688276_1_1953, lcl_NC_013198_1_prot_WP_005710882_1_106, lcl_NC_013198_1_prot_WP_014569853_1_1992, lcl_NC_013198_1_prot_WP_005688280_1_1951, lcl_NC_013198_1_prot_WP_014569834_1_1952, lcl_NC_013198_1_prot_WP_005685323_1_261, lcl_NC_013198_1_prot_WP_014569518_1_1130, lcl_NC_013198_1_prot_WP_005686643_1_2474, lcl_NC_013198_1_prot_WP_014569587_1_1247, lcl_NC_013198_1_prot_WP_014569586_1_1246, lcl_NC_013198_1_prot_WP_015764975_1_1731, lcl_NC_013198_1_prot_WP_014569385_1_923, lcl_NC_013198_1_prot_WP_005687260_1_831, lcl_NC_013198_1_prot_WP_014569863_1_2003, lcl_NC_013198_1_prot_WP_015765066_1_2468

Subsystem: Cell Envelope Biosynthesis